One subsystem of wProt1 (hongzhonglu/digital_cell_course), a genome-scale metabolic model of Saccharomyces cerevisiae S288C: 17 reactions and 35 genes.
The model file names no subsystems; reactions are grouped by the subsystem or pathway that their identifiers have in BiGG, VMH, KEGG or MetaCyc, so a group may be only a fragment of its pathway.

1. (R)-lactate:ferricytochrome-c 2-oxidoreductase (arm)
   (R)-lactate [cytoplasm] + 2 ferricytochrome c [mitochondrion] => pmet_r_0001 [cytoplasm]
   Genes: (DLD1 [YDL174C] and CYC7 [YEL039C]) or (DLD1 [YDL174C] and CYC1 [YJR048W]) or (CYC7 [YEL039C] and DLD3 [YEL071W]) or (DLD3 [YEL071W] and CYC1 [YJR048W])

2. (R)-lactate:ferricytochrome-c 2-oxidoreductase (arm)
   (R)-lactate + 2 ferricytochrome c => pmet_r_0002  (mitochondrion)
   Genes: (DLD2 [YDL178W] and CYC7 [YEL039C]) or (DLD2 [YDL178W] and CYC1 [YJR048W])

3. (S)-lactate:ferricytochrome-c 2-oxidoreductase (arm)
   (S)-lactate [cytoplasm] + 2 ferricytochrome c [mitochondrion] => pmet_r_0004 [cytoplasm]
   Genes: (CYC7 [YEL039C] and CYB2 [YML054C]) or (CYC1 [YJR048W] and CYB2 [YML054C])

4. 3',5'-bisphosphate nucleotidase (No1)
   adenosine 3',5'-bismonophosphate + H2O + 2.52525e-05 prot_P32179 => AMP + phosphate  (cytoplasm)
   Genes: MET22 [YOL064C]

5. ATP adenylyltransferase (No1)
   ADP + GTP + H+ + 2.89352e-06 prot_P16550 => P1-(5'-adenosyl),P4-(5'-guanosyl) tetraphosphate + phosphate  (cytoplasm)
   Genes: APA1 [YCL050C]

6. ATP adenylyltransferase (No1)
   GDP + GTP + H+ + 2.89352e-06 prot_P16550 => P(1),P(4)-bis(5'-guanosyl) tetraphosphate + phosphate  (cytoplasm)
   Genes: APA1 [YCL050C]

7. ferrocytochrome-c:hydrogen-peroxide oxidoreductase (arm)
   2 ferrocytochrome c + hydrogen peroxide => pmet_r_0437  (mitochondrion)
   Genes: (CYC7 [YEL039C] and CCP1 [YKR066C]) or (CYC1 [YJR048W] and CCP1 [YKR066C])

8. ferrocytochrome-c:oxygen oxidoreductase (arm)
   ferrocytochrome c + 1.266 H+ + 0.25 oxygen => pmet_r_0438  (mitochondrion)
   Genes: (COX1 [Q0045] and COX2 [Q0250] and COX3 [Q0275] and COX9 [YDL067C] and CYC7 [YEL039C] and COX4 [YGL187C] and COX13 [YGL191W] and COX6 [YHR051W] and COX5B [YIL111W] and COX12 [YLR038C] and COX8 [YLR395C] and COX7 [YMR256C]) or (COX1 [Q0045] and COX2 [Q0250] and COX3 [Q0275] and COX9 [YDL067C] and COX4 [YGL187C] and COX13 [YGL191W] and COX6 [YHR051W] and COX5B [YIL111W] and CYC1 [YJR048W] and COX12 [YLR038C] and COX8 [YLR395C] and COX7 [YMR256C]) or (COX1 [Q0045] and COX2 [Q0250] and COX3 [Q0275] and COX9 [YDL067C] and COX23 [YHR116W] and COX20 [YDR231C] and COX18 [YGR062C] and COX16 [YJL003W] and COX11 [YPL132W] and COX19 [YLL018C-A])

9. O-acetylhomoserine (thiol)-lyase (No1)
   methanethiol + O-acetyl-L-homoserine + 1.15741e-06 prot_P06106 => acetate + H+ + L-methionine  (cytoplasm)
   Genes: MET17 [YLR303W]

10. sulfate adenylyltransferase (No1)
   ATP + H+ + sulphate + 1.13843e-05 prot_P08536 => 5'-adenylyl sulfate + diphosphate  (cytoplasm)
   Genes: MET3 [YJR010W]

11. adenylyl-sulfate kinase (No1)
   5'-adenylyl sulfate + ATP + 6.31313e-05 prot_Q02196 => 3'-phospho-5'-adenylyl sulfate + ADP + H+  (cytoplasm)
   Genes: MET14 [YKL001C]

12. phosphoadenylyl-sulfate reductase (thioredoxin) (arm)
   3'-phospho-5'-adenylyl sulfate + TRX1 => pmet_r_0883  (cytoplasm)
   Genes: (TRX2 [YGR209C] and MET16 [YPR167C]) or (TRX1 [YLR043C] and MET16 [YPR167C])

13. sulfate adenylyltransferase (ADP) (No1)
   ADP + H+ + sulphate + 2.89352e-06 prot_P16550 => 5'-adenylyl sulfate + phosphate  (cytoplasm)
   Genes: APA1 [YCL050C]

14. sulfite reductase (NADPH2) (No1)
   5 H+ + 3 NADPH + sulphite + 1.78063e-06 prot_P39692 + 1.78063e-06 prot_P47169 => 3 H2O + hydrogen sulfide + 3 NADP(+)  (cytoplasm)
   Genes: MET10 [YFR030W] and MET5 [YJR137C]

15. cysteine synthase (No1)
   hydrogen sulfide + O-acetyl-L-serine + 1.19732e-06 prot_P06106 => acetate + H+ + L-cysteine  (cytoplasm)
   Genes: MET17 [YLR303W]

16. cystathionine gamma-synthase (No1)
   L-cysteine + O-acetyl-L-homoserine + 2.29568e-06 prot_P47164 => acetate + H+ + L-cystathionine  (cytoplasm)
   Genes: STR2 [YJR130C]

17. O-acetylhomoserine (thiol)-lyase (No1)
   hydrogen sulfide + O-acetyl-L-homoserine + 2.31481e-05 prot_P06106 => acetate + H+ + L-homocysteine  (cytoplasm)
   Genes: MET17 [YLR303W]

Subsystem: Sulfur metabolism